# Microbial metabolism in diverse environments - Acetobacter sp. JWB (part 2 of 2)
KEGG pathway acet01120
Organism: Acetobacter sp. JWB (Prokaryotes > Bacteria > Alphaproteobacteria > Acetobacter)
Projected from a reference pathway through KEGG orthologs, so not all of it need apply to this organism.

Further reactions:
- L-Glutamate <=> L-Glutamyl-tRNA(Glu). tRNA(Glu) + L-Glutamate + ATP <=> L-Glutamyl-tRNA(Glu) + Diphosphate + AMP (R05578, EC 6.1.1.17). Catalysed by glutamyl-tRNA synthetase: DS739_04000, DS739_09760.
- 5-Aminolevulinate <=> Porphobilinogen. 2 5-Aminolevulinate <=> Porphobilinogen + 2 H2O (R00036, EC 4.2.1.24). Catalysed by porphobilinogen synthase: DS739_09860.
- Porphobilinogen <=> Hydroxymethylbilane. 4 Porphobilinogen + H2O <=> Hydroxymethylbilane + 4 Ammonia (R00084, EC 2.5.1.61). Catalysed by hydroxymethylbilane synthase: DS739_04175.
- Hydroxymethylbilane <=> Uroporphyrinogen III. Hydroxymethylbilane <=> Uroporphyrinogen III + H2O (R03165, EC 4.2.1.75). Catalysed by uroporphyrinogen-III synthase: DS739_04180.
- Uroporphyrinogen III <=> Precorrin 2. 2 S-Adenosyl-L-methionine + Uroporphyrinogen III <=> 2 S-Adenosyl-L-homocysteine + Precorrin 2 (R03194, EC 2.1.1.107). Catalysed by uroporphyrin-III C-methyltransferase / precorrin-2 dehydrogenase / sirohydrochlorin ferrochelatase: cobA (DS739_10705).
- Precorrin 2 <=> Sirohydrochlorin. Precorrin 2 + NAD+ <=> Sirohydrochlorin + NADH + H+ (R03947, EC 1.3.1.76). Catalysed by uroporphyrin-III C-methyltransferase / precorrin-2 dehydrogenase / sirohydrochlorin ferrochelatase: cobA.
- Isocitrate <=> 2-Oxoglutarate. Isocitrate + NAD+ <=> 2-Oxoglutarate + CO2 + NADH + H+ (R00709, EC 1.1.1.41). Catalysed by isocitrate dehydrogenase (NAD+): DS739_05455.
- 3-Phospho-D-glycerate <=> 3-Phosphonooxypyruvate. 3-Phospho-D-glycerate + NAD+ <=> 3-Phosphonooxypyruvate + NADH + H+ (R01513, EC 1.1.1.95). Catalysed by D-3-phosphoglycerate dehydrogenase / 2-oxoglutarate reductase: DS739_06190.
- D-Ribose 5-phosphate <=> 5-Phospho-alpha-D-ribose 1-diphosphate. ATP + D-Ribose 5-phosphate <=> AMP + 5-Phospho-alpha-D-ribose 1-diphosphate (R01049, EC 2.7.6.1). Catalysed by ribose-phosphate pyrophosphokinase: DS739_02210.
- Delta1-Piperideine-2-carboxylate <=> L-Pipecolate. L-Pipecolate + NAD+ <=> Delta1-Piperideine-2-carboxylate + NADH + H+ (R02201, EC 1.5.1.1). Catalysed by 1-piperideine-2-carboxylate/1-pyrroline-2-carboxylate reductase [NAD(P)H]: DS739_04260.
- L-Serine <=> O-Acetyl-L-serine. L-Serine + Acetyl-CoA <=> O-Acetyl-L-serine + CoA (R00586, EC 2.3.1.30). Catalysed by serine O-acetyltransferase: cysE (DS739_08995).
- Hydrogen sulfide + O-Acetyl-L-serine <=> Acetate + L-Cysteine. O-Acetyl-L-serine + Hydrogen sulfide <=> L-Cysteine + Acetate (R00897, EC 2.5.1.47). Catalysed by cysteine synthase: cysK (DS739_03950), DS739_11135.
- L-Serine <=> 5,10-Methylenetetrahydromethanopterin. L-Serine + 5,6,7,8-Tetrahydromethanopterin <=> 5,10-Methylenetetrahydromethanopterin + Glycine + H2O (R09099, EC 2.1.2.1). Catalysed by glycine hydroxymethyltransferase: DS739_09850.
- 2-Phospho-D-glycerate <=> 3-Phospho-D-glycerate (R01518, EC 5.4.2.12). Catalysed by 2,3-bisphosphoglycerate-independent phosphoglycerate mutase: DS739_05160.
- alpha-D-Glucose 6-phosphate <=> beta-D-Fructose 6-phosphate (R02740, EC 5.3.1.9). Catalysed by transaldolase / glucose-6-phosphate isomerase: DS739_11315.
- Formate <=> CO2. Formate + NAD+ <=> H+ + CO2 + NADH (R00519, EC 1.17.1.9). Catalysed by formate dehydrogenase iron-sulfur subunit: fdxH (DS739_07690); formate dehydrogenase subunit gamma: DS739_07685.
- Methylamine <=> Formaldehyde. Methylamine + H2O + 2 Amicyanin <=> Formaldehyde + Ammonia + 2 Reduced amicyanin + 2 H+ (R00606, EC 1.4.9.1). Catalysed by methylamine dehydrogenase light chain: mauA (DS739_02410); methylamine dehydrogenase heavy chain: DS739_02395.
- S-(Hydroxymethyl)glutathione <=> S-Formylglutathione. S-(Hydroxymethyl)glutathione + NAD+ <=> S-Formylglutathione + NADH + H+ (R06983, EC 1.1.1.284). Catalysed by S-(hydroxymethyl)glutathione dehydrogenase / alcohol dehydrogenase: DS739_06585.
- S-Formylglutathione <=> Formate. S-Formylglutathione + H2O <=> Formate + Glutathione (R00527, EC 3.1.2.12). Catalysed by S-formylglutathione hydrolase: fghA (DS739_05315).
- D-Gluconic acid <=> 6-Phospho-D-gluconate. ATP + D-Gluconic acid <=> ADP + 6-Phospho-D-gluconate (R01737, EC 2.7.1.12). Catalysed by gluconokinase: DS739_11340.
- L-Aspartate 4-semialdehyde <=> (2S,4S)-4-Hydroxy-2,3,4,5-tetrahydrodipicolinate. L-Aspartate 4-semialdehyde + Pyruvate <=> (2S,4S)-4-Hydroxy-2,3,4,5-tetrahydrodipicolinate + H2O (R10147, EC 4.3.3.7). Catalysed by 4-hydroxy-tetrahydrodipicolinate synthase: DS739_06165.
- Xanthine <=> Urate. Xanthine + NAD+ + H2O <=> Urate + NADH + H+ (R02103, EC 1.17.1.4). Catalysed by xanthine dehydrogenase small subunit: xdhA (DS739_06685); xanthine dehydrogenase large subunit: xdhB (DS739_06680).
- 5-Hydroxyisourate <=> 5-Hydroxy-2-oxo-4-ureido-2,5-dihydro-1H-imidazole-5-carboxylate. 5-Hydroxyisourate + H2O <=> 5-Hydroxy-2-oxo-4-ureido-2,5-dihydro-1H-imidazole-5-carboxylate (R06601, EC 3.5.2.17). Catalysed by 5-hydroxyisourate hydrolase: uraH (DS739_06695).
- (S)-Allantoin <=> Allantoate. (S)-Allantoin + H2O <=> Allantoate (R02425, EC 3.5.2.5). Catalysed by allantoinase: puuE (DS739_06705).
- Urea <=> HCO3- + Ammonia. Urea + 2 H2O <=> HCO3- + 2 Ammonia (R13420, EC 3.5.1.5). Catalysed by urease subunit alpha: ureC (DS739_11490); urease subunit beta: DS739_11495; urease subunit gamma: DS739_11500.
- Ammonia <=> L-Glutamine. ATP + L-Glutamate + Ammonia <=> ADP + Orthophosphate + L-Glutamine (R00253, EC 6.3.1.2). Catalysed by glutamine synthetase: glnA (DS739_03130).
- Allantoate <=> (S)-Ureidoglycine. Allantoate + H2O <=> (S)-Ureidoglycine + Ammonia + CO2 (R02423, EC 3.5.3.9). Catalysed by allantoate deiminase: DS739_06650.
- Urate <=> 5-Hydroxyisourate. Urate + NADH + H+ + Oxygen <=> 5-Hydroxyisourate + NAD+ + H2O (R09514, EC 1.14.13.113). Catalysed by FAD-dependent urate hydroxylase: DS739_06710.
- 3'-Phosphoadenylyl sulfate <=> Adenylyl sulfate. 3'-Phosphoadenylyl sulfate + H2O <=> Adenylyl sulfate + Orthophosphate (R00508, EC 3.1.3.7). Catalysed by 3'(2'), 5'-bisphosphate nucleotidase: cysQ (DS739_03805).
- O-Succinyl-L-homoserine + Hydrogen sulfide <=> L-Homocysteine + Succinate (R01288, EC 2.5.1.-). Catalysed by O-succinylhomoserine sulfhydrylase: metZ (DS739_09175).
- Hydrogen sulfide <=> Polysulfide. n Hydrogen sulfide + n Quinone <=> Polysulfide + n Hydroquinone (R10152, EC 1.8.5.4). Catalysed by sulfide:quinone oxidoreductase: DS739_09240.
- Thiosulfate <=> Sulfite. Thiosulfate + Cyanide ion <=> Sulfite + Thiocyanate (R01931, EC 2.8.1.1). Catalysed by thiosulfate/3-mercaptopyruvate sulfurtransferase: DS739_02040, DS739_06205.
- D-Glucose 1-phosphate <=> UDP-glucose. UTP + D-Glucose 1-phosphate <=> Diphosphate + UDP-glucose (R00289, EC 2.7.7.9). Catalysed by UTP--glucose-1-phosphate uridylyltransferase: galU (DS739_05825).
- UDP-glucose <=> UDP-glucuronate. UDP-glucose + H2O + 2 NAD+ <=> UDP-glucuronate + 2 NADH + 2 H+ (R00286, EC 1.1.1.22). Catalysed by UDPglucose 6-dehydrogenase: DS739_08985.
- O-Phospho-L-serine <=> L-Serine. O-Phospho-L-serine + H2O <=> L-Serine + Orthophosphate (R00582, EC 3.1.3.3). Catalysed by phosphoserine phosphatase: serB (DS739_09815).
- (R)-Lactate <=> Pyruvate. (R)-Lactate + NAD+ <=> Pyruvate + NADH + H+ (R00704, EC 1.1.1.28). Catalysed by D-lactate dehydrogenase (quinone): DS739_10175.
- Ethanol <=> Acetaldehyde. Ethanol + NADP+ <=> Acetaldehyde + NADPH + H+ (R00746, EC 1.1.1.2). Catalysed by alcohol dehydrogenase (NADP+): DS739_07990.
- Ethanol <=> Acetaldehyde. Ethanol + NAD+ <=> Acetaldehyde + NADH + H+ (R00754, EC 1.1.1.1). Catalysed by S-(hydroxymethyl)glutathione dehydrogenase / alcohol dehydrogenase: DS739_06585; alcohol dehydrogenase, propanol-preferring: DS739_00205, DS739_04535.
- D-Fructose 1-phosphate <=> Glycerone phosphate. D-Fructose 1-phosphate <=> Glycerone phosphate + D-Glyceraldehyde (R02568, EC 4.1.2.13). Catalysed by fructose-bisphosphate aldolase, class I: DS739_01445.
- D-Glucono-1,5-lactone <=> D-Gluconic acid. D-Glucono-1,5-lactone + H2O <=> D-Gluconic acid (R01519, EC 3.1.1.17). Catalysed by gluconolactonase: DS739_03060.
- D-Glucose 1-phosphate <=> alpha-D-Glucose 6-phosphate (R00959, EC 5.4.2.2). Catalysed by phosphoglucomutase: DS739_00095.
- Pyridoxamine <=> Pyridoxal. Pyridoxamine + H2O + Oxygen <=> Pyridoxal + Ammonia + Hydrogen peroxide (R01710, EC 1.4.3.5). Catalysed by pyridoxamine 5'-phosphate oxidase: pdxH (DS739_06000).
- Pyridoxine <=> Pyridoxal. Pyridoxine + Oxygen <=> Pyridoxal + Hydrogen peroxide (R01711, EC 1.4.3.5). Catalysed by pyridoxamine 5'-phosphate oxidase: pdxH.
- L-Homoserine <=> O-Phospho-L-homoserine. ATP + L-Homoserine <=> ADP + O-Phospho-L-homoserine (R01771, EC 2.7.1.39). Catalysed by homoserine kinase type II: DS739_10060.
- O-Phospho-L-homoserine <=> L-Threonine. O-Phospho-L-homoserine + H2O <=> L-Threonine + Orthophosphate (R01466, EC 4.2.3.1). Catalysed by threonine synthase: DS739_08520.
- L-Threonine <=> Glycine. L-Threonine <=> Glycine + Acetaldehyde (R00751, EC 4.1.2.48). Catalysed by threonine aldolase: DS739_02000.
- L-Homoserine <=> L-Aspartate 4-semialdehyde. L-Homoserine + NAD+ <=> L-Aspartate 4-semialdehyde + NADH + H+ (R01773, EC 1.1.1.3). Catalysed by homoserine dehydrogenase: DS739_10480.
- L-Homoserine <=> L-Aspartate 4-semialdehyde. L-Homoserine + NADP+ <=> L-Aspartate 4-semialdehyde + NADPH + H+ (R01775, EC 1.1.1.3). Catalysed by homoserine dehydrogenase: DS739_10480.
- L-Homoserine <=> O-Succinyl-L-homoserine. Succinyl-CoA + L-Homoserine <=> CoA + O-Succinyl-L-homoserine (R01777, EC 2.3.1.46). Catalysed by homoserine O-acetyltransferase/O-succinyltransferase: DS739_03160.
- (S)-Lactaldehyde <=> (S)-Lactate. (S)-Lactaldehyde + NAD+ + H2O <=> (S)-Lactate + NADH + H+ (R01446, EC 1.2.1.22). Catalysed by lactaldehyde dehydrogenase / glycolaldehyde dehydrogenase: DS739_02445.
- epsilon-Caprolactone <=> 6-Hydroxyhexanoic acid. epsilon-Caprolactone + H2O <=> 6-Hydroxyhexanoic acid (R03751, EC 3.1.1.17). Catalysed by gluconolactonase: DS739_03060.
- N-Succinyl-LL-2,6-diaminoheptanedioate <=> LL-2,6-Diaminoheptanedioate. N-Succinyl-LL-2,6-diaminoheptanedioate + H2O <=> Succinate + LL-2,6-Diaminoheptanedioate (R02734, EC 3.5.1.18). Catalysed by succinyl-diaminopimelate desuccinylase: DS739_03565.
- LL-2,6-Diaminoheptanedioate <=> meso-2,6-Diaminoheptanedioate (R02735, EC 5.1.1.7). Catalysed by diaminopimelate epimerase: DS739_12000.
- meso-2,6-Diaminoheptanedioate <=> L-Lysine. meso-2,6-Diaminoheptanedioate <=> L-Lysine + CO2 (R00451, EC 4.1.1.20). Catalysed by diaminopimelate decarboxylase: lysA (DS739_04555).
- 4-Hydroxyphenylglyoxylate <=> 4-Hydroxybenzaldehyde. 4-Hydroxyphenylglyoxylate <=> 4-Hydroxybenzaldehyde + CO2 (R02672, EC 4.1.1.7). Catalysed by benzoylformate decarboxylase: DS739_02065.
- O-Phospho-L-serine <=> 3-Phosphonooxypyruvate. O-Phospho-L-serine + 2-Oxoglutarate <=> 3-Phosphonooxypyruvate + L-Glutamate (R04173, EC 2.6.1.52). Catalysed by phosphoserine aminotransferase: DS739_00195.
- 2,3,4,5-Tetrahydrodipicolinate <=> (2S,4S)-4-Hydroxy-2,3,4,5-tetrahydrodipicolinate. 2,3,4,5-Tetrahydrodipicolinate + NAD+ + H2O <=> (2S,4S)-4-Hydroxy-2,3,4,5-tetrahydrodipicolinate + NADH + H+ (R04198, EC 1.17.1.8). Catalysed by 4-hydroxy-tetrahydrodipicolinate reductase: DS739_01555.
- 2,3,4,5-Tetrahydrodipicolinate <=> (2S,4S)-4-Hydroxy-2,3,4,5-tetrahydrodipicolinate. 2,3,4,5-Tetrahydrodipicolinate + NADP+ + H2O <=> (2S,4S)-4-Hydroxy-2,3,4,5-tetrahydrodipicolinate + NADPH + H+ (R04199, EC 1.17.1.8). Catalysed by 4-hydroxy-tetrahydrodipicolinate reductase: DS739_01555.
- Protoanemonin <=> cis-Acetylacrylate. Protoanemonin + H2O <=> cis-Acetylacrylate (R05510, EC 3.1.1.45). Catalysed by carboxymethylenebutenolidase: DS739_09045.
- 2,3,4,5-Tetrahydrodipicolinate <=> N-Succinyl-2-L-amino-6-oxoheptanedioate. Succinyl-CoA + 2,3,4,5-Tetrahydrodipicolinate + H2O <=> CoA + N-Succinyl-2-L-amino-6-oxoheptanedioate (R04365, EC 2.3.1.117). Catalysed by 2,3,4,5-tetrahydropyridine-2,6-dicarboxylate N-succinyltransferase: dapD (DS739_03560).
- N-Succinyl-LL-2,6-diaminoheptanedioate <=> N-Succinyl-2-L-amino-6-oxoheptanedioate. N-Succinyl-LL-2,6-diaminoheptanedioate + 2-Oxoglutarate <=> N-Succinyl-2-L-amino-6-oxoheptanedioate + L-Glutamate (R04475, EC 2.6.1.17). Catalysed by acetylornithine/N-succinyldiaminopimelate aminotransferase: DS739_03855; N-succinyldiaminopimelate aminotransferase: DS739_03120.
- cis-4-Carboxymethylenebut-2-en-4-olide <=> 2-Maleylacetate. cis-4-Carboxymethylenebut-2-en-4-olide + H2O <=> 2-Maleylacetate (R03893, EC 3.1.1.45). Catalysed by carboxymethylenebutenolidase: DS739_09045.
- Chloroacetaldehyde <=> Chloroacetic acid. Chloroacetaldehyde + NAD+ + H2O <=> Chloroacetic acid + NADH + H+ (R05286, EC 1.2.1.3). Catalysed by aldehyde dehydrogenase (NAD+): DS739_10170.
- trans-3-Chloro-2-propene-1-ol <=> trans-3-Chloroallyl aldehyde. trans-3-Chloro-2-propene-1-ol + NAD+ <=> trans-3-Chloroallyl aldehyde + NADH + H+ (R05233, EC 1.1.1.1). Catalysed by S-(hydroxymethyl)glutathione dehydrogenase / alcohol dehydrogenase: DS739_06585; alcohol dehydrogenase, propanol-preferring: DS739_00205, DS739_04535.
- trans-3-Chloroallyl aldehyde <=> trans-3-Chloroacrylic acid. trans-3-Chloroallyl aldehyde + H2O <=> trans-3-Chloroacrylic acid + 2 H+ (R05237, EC 1.2.1.3). Catalysed by aldehyde dehydrogenase (NAD+): DS739_10170.
- cis-3-Chloro-2-propene-1-ol <=> cis-3-Chloroallyl aldehyde. cis-3-Chloro-2-propene-1-ol + NAD+ <=> cis-3-Chloroallyl aldehyde + NADH + H+ (R05234, EC 1.1.1.1). Catalysed by S-(hydroxymethyl)glutathione dehydrogenase / alcohol dehydrogenase: DS739_06585; alcohol dehydrogenase, propanol-preferring: DS739_00205, DS739_04535.
- cis-3-Chloroallyl aldehyde <=> cis-3-Chloroacrylic acid. cis-3-Chloroallyl aldehyde + H2O <=> cis-3-Chloroacrylic acid + 2 H+ (R05238, EC 1.2.1.3). Catalysed by aldehyde dehydrogenase (NAD+): DS739_10170.
- cis-2-Chloro-4-carboxymethylenebut-2-en-1,4-olide <=> 2-Chloromaleylacetate. cis-2-Chloro-4-carboxymethylenebut-2-en-1,4-olide + H2O <=> 2-Chloromaleylacetate (R05511, EC 3.1.1.45). Catalysed by carboxymethylenebutenolidase: DS739_09045.
- trans-4-Carboxymethylenebut-2-en-4-olide <=> 2-Maleylacetate. trans-4-Carboxymethylenebut-2-en-4-olide + H2O <=> 2-Maleylacetate (R06838, EC 3.1.1.45). Catalysed by carboxymethylenebutenolidase: DS739_09045.
- Urea-1-carboxylate <=> CO2. Urea-1-carboxylate + H2O <=> 2 CO2 + 2 Ammonia (R00005, EC 3.5.1.54). Catalysed by allophanate hydrolase: atzF (DS739_06965).
- 2,5-Dichloro-carboxymethylenebut-2-en-4-olide <=> 2,5-Dichloro-4-oxohex-2-enedioate. 2,5-Dichloro-carboxymethylenebut-2-en-4-olide + H2O <=> 2,5-Dichloro-4-oxohex-2-enedioate (R06835, EC 3.1.1.45). Catalysed by carboxymethylenebutenolidase: DS739_09045.
- 1-Hydroxymethylnaphthalene <=> 1-Naphthaldehyde. 1-Hydroxymethylnaphthalene + NAD+ <=> 1-Naphthaldehyde + NADH + H+ (R06917, EC 1.1.1.1). Catalysed by S-(hydroxymethyl)glutathione dehydrogenase / alcohol dehydrogenase: DS739_06585; alcohol dehydrogenase, propanol-preferring: DS739_00205, DS739_04535.
- (2-Naphthyl)methanol <=> 2-Naphthaldehyde. (2-Naphthyl)methanol + NAD+ <=> 2-Naphthaldehyde + NADH + H+ (R06927, EC 1.1.1.1). Catalysed by S-(hydroxymethyl)glutathione dehydrogenase / alcohol dehydrogenase: DS739_06585; alcohol dehydrogenase, propanol-preferring: DS739_00205, DS739_04535.
- alpha-Oxo-benzeneacetic acid <=> Benzaldehyde. alpha-Oxo-benzeneacetic acid <=> Benzaldehyde + CO2 (R01764, EC 4.1.1.7). Catalysed by benzoylformate decarboxylase: DS739_02065.
- Trinitrotoluene <=> 4-Hydroxylamino-2,6-dinitrotoluene. Trinitrotoluene + 2 NADPH + 2 H+ <=> 4-Hydroxylamino-2,6-dinitrotoluene + 2 NADP+ + H2O (R08014, EC 1.-.-.-). Catalysed by nitroreductase / dihydropteridine reductase: DS739_04255; N-ethylmaleimide reductase: DS739_08020, DS739_13415.
- Trinitrotoluene <=> 4-Hydroxylamino-2,6-dinitrotoluene. Trinitrotoluene + 2 NADH + 2 H+ <=> 4-Hydroxylamino-2,6-dinitrotoluene + 2 NAD+ + H2O (R08017, EC 1.-.-.-). Catalysed by nitroreductase / dihydropteridine reductase: DS739_04255; N-ethylmaleimide reductase: DS739_08020, DS739_13415.
- Trinitrotoluene <=> 2-Hydroxylamino-4,6-dinitrotoluene. Trinitrotoluene + 2 NADH + 2 H+ <=> 2-Hydroxylamino-4,6-dinitrotoluene + 2 NAD+ + H2O (R08042, EC 1.-.-.-). Catalysed by nitroreductase / dihydropteridine reductase: DS739_04255; N-ethylmaleimide reductase: DS739_08020, DS739_13415.
- 5-Fluoromuconolactone <=> 2-Maleylacetate. 5-Fluoromuconolactone + H2O <=> 2-Maleylacetate + Hydrofluoric acid (R08120, EC 3.1.1.45). Catalysed by carboxymethylenebutenolidase: DS739_09045.
- 4-Fluoromuconolactone <=> 2-Maleylacetate. 4-Fluoromuconolactone + H2O <=> 2-Maleylacetate + Hydrofluoric acid (R08121, EC 3.1.1.45). Catalysed by carboxymethylenebutenolidase: DS739_09045.
- 2,3,5-Trichlorodienelactone <=> 2,3,5-Trichloromaleylacetate. 2,3,5-Trichlorodienelactone + H2O <=> 2,3,5-Trichloromaleylacetate (R09136, EC 3.1.1.45). Catalysed by carboxymethylenebutenolidase: DS739_09045.
- 3-Chloro-2-methyldienelactone <=> 3-Chloro-2-methylmaleylacetate. 3-Chloro-2-methyldienelactone + H2O <=> 3-Chloro-2-methylmaleylacetate (R09220, EC 3.1.1.45). Catalysed by carboxymethylenebutenolidase: DS739_09045.
- 2-Chloro-5-methyl-cis-dienelactone <=> 2-Chloro-5-methylmaleylacetate. 2-Chloro-5-methyl-cis-dienelactone + H2O <=> 2-Chloro-5-methylmaleylacetate (R09222, EC 3.1.1.45). Catalysed by carboxymethylenebutenolidase: DS739_09045.
- Ethanol <=> Acetaldehyde. Ethanol + Ubiquinone <=> Acetaldehyde + Ubiquinol (R09479, EC 1.1.5.5). Catalysed by alcohol dehydrogenase (quinone), dehydrogenase subunit: DS739_00520; alcohol dehydrogenase (quinone), cytochrome c subunit: DS739_00515.
- Methanesulfonic acid <=> Sulfite. Methanesulfonic acid + Reduced FMN + Oxygen <=> FMN + Sulfite + H2O + Formaldehyde (R10206, EC 1.14.14.34, 1.14.14.5). Catalysed by alkanesulfonate monooxygenase: ssuD (DS739_06980).
- Oxamate <=> Ammonia + Oxalate. Oxamate + H2O <=> Oxalate + Ammonia (R11617, EC 3.5.1.126). Catalysed by oxamate amidohydrolase: DS739_06725.
- Guanidine <=> Carboxyguanidine. ATP + Guanidine + HCO3- <=> ADP + Orthophosphate + Carboxyguanidine (R13626, EC 6.3.4.26). Catalysed by urea/guanidine carboxylase: DS739_06960.

Other genes on the map:
- DS739_12615: 2Fe-2S ferredoxin [K04755]

Modules complete in this genome:
- Pentose phosphate pathway (Pentose phosphate cycle) (M00004)
- Pentose phosphate pathway, oxidative phase, glucose-6P => ribulose-5P (M00006)
- Pentose phosphate pathway, non-oxidative phase, fructose-6P => ribose-5P (M00007)
- Nicotinate degradation, nicotinate => fumarate (M00622)
- Phosphate acetyltransferase-acetate kinase pathway, acetyl-CoA => acetate (M00579)
- CAM (Crassulacean acid metabolism), light (M00169)
- Methylcitrate cycle (M00982)
